Estrogen metabolism in Homo sapiens (part 4 of 4)
Subsystem of ecModel (SysBioChalmers/EnzymeConstrained_humanModels), a genome-scale metabolic model of Homo sapiens. It holds 790 reactions and 31 genes.

595. (reversible) (No4) (HMR_2074_REVNo4)
   2.0276e-07 prot_Q99735 [extracellular] + pmet_HMR_2074_REV [endoplasmic reticulum] => 2-hydroxyestrone-4-S-glutathione [endoplasmic reticulum]
   Genes: MGST2

596. (reversible) (No5) (HMR_2074_REVNo5)
   2.0276e-07 prot_O43708 [extracellular] + pmet_HMR_2074_REV [endoplasmic reticulum] => 2-hydroxyestrone-4-S-glutathione [endoplasmic reticulum]
   Genes: GSTZ1

597. (reversible) (No6) (HMR_2074_REVNo6)
   2.0276e-07 prot_P0CG30 [extracellular] + pmet_HMR_2074_REV [endoplasmic reticulum] => 2-hydroxyestrone-4-S-glutathione [endoplasmic reticulum]
   Genes: GSTT2B

598. (reversible) (No7) (HMR_2074_REVNo7)
   2.0276e-07 prot_P21266 [extracellular] + pmet_HMR_2074_REV [endoplasmic reticulum] => 2-hydroxyestrone-4-S-glutathione [endoplasmic reticulum]
   Genes: GSTM3

599. (reversible) (No8) (HMR_2074_REVNo8)
   2.0276e-07 prot_O14880 [extracellular] + pmet_HMR_2074_REV [endoplasmic reticulum] => 2-hydroxyestrone-4-S-glutathione [endoplasmic reticulum]
   Genes: MGST3

600. (reversible) (No9) (HMR_2074_REVNo9)
   2.0276e-07 prot_P78417 [extracellular] + pmet_HMR_2074_REV [endoplasmic reticulum] => 2-hydroxyestrone-4-S-glutathione [endoplasmic reticulum]
   Genes: GSTO1

601. (reversible) (No10) (HMR_2074_REVNo10)
   2.0276e-07 prot_Q03013 [extracellular] + pmet_HMR_2074_REV [endoplasmic reticulum] => 2-hydroxyestrone-4-S-glutathione [endoplasmic reticulum]
   Genes: GSTM4

602. (reversible) (No11) (HMR_2074_REVNo11)
   2.0276e-07 prot_O15217 [extracellular] + pmet_HMR_2074_REV [endoplasmic reticulum] => 2-hydroxyestrone-4-S-glutathione [endoplasmic reticulum]
   Genes: GSTA4

603. (reversible) (No12) (HMR_2074_REVNo12)
   2.0276e-07 prot_Q9Y2Q3 [extracellular] + pmet_HMR_2074_REV [endoplasmic reticulum] => 2-hydroxyestrone-4-S-glutathione [endoplasmic reticulum]
   Genes: GSTK1

604. (reversible) (No13) (HMR_2074_REVNo13)
   2.0276e-07 prot_P28161 [extracellular] + pmet_HMR_2074_REV [endoplasmic reticulum] => 2-hydroxyestrone-4-S-glutathione [endoplasmic reticulum]
   Genes: GSTM2

605. (No2) (HMR_2070No2)
   2.8935e-08 prot_Q9H4Y5 [extracellular] + pmet_HMR_2070 [endoplasmic reticulum] => estrone-2,3-quinone [endoplasmic reticulum] + GSH [endoplasmic reticulum]
   Genes: GSTO2

606. (No3) (HMR_2070No3)
   2.8935e-08 prot_P09211 [extracellular] + pmet_HMR_2070 [endoplasmic reticulum] => estrone-2,3-quinone [endoplasmic reticulum] + GSH [endoplasmic reticulum]
   Genes: GSTP1

607. (No4) (HMR_2070No4)
   2.8935e-08 prot_Q99735 [extracellular] + pmet_HMR_2070 [endoplasmic reticulum] => estrone-2,3-quinone [endoplasmic reticulum] + GSH [endoplasmic reticulum]
   Genes: MGST2

608. (No5) (HMR_2070No5)
   2.8935e-08 prot_O43708 [extracellular] + pmet_HMR_2070 [endoplasmic reticulum] => estrone-2,3-quinone [endoplasmic reticulum] + GSH [endoplasmic reticulum]
   Genes: GSTZ1

609. (No6) (HMR_2070No6)
   2.8935e-08 prot_P0CG30 [extracellular] + pmet_HMR_2070 [endoplasmic reticulum] => estrone-2,3-quinone [endoplasmic reticulum] + GSH [endoplasmic reticulum]
   Genes: GSTT2B

610. (No7) (HMR_2070No7)
   2.8935e-08 prot_P21266 [extracellular] + pmet_HMR_2070 [endoplasmic reticulum] => estrone-2,3-quinone [endoplasmic reticulum] + GSH [endoplasmic reticulum]
   Genes: GSTM3

611. (No8) (HMR_2070No8)
   2.8935e-08 prot_O14880 [extracellular] + pmet_HMR_2070 [endoplasmic reticulum] => estrone-2,3-quinone [endoplasmic reticulum] + GSH [endoplasmic reticulum]
   Genes: MGST3

612. (No9) (HMR_2070No9)
   2.8935e-08 prot_P78417 [extracellular] + pmet_HMR_2070 [endoplasmic reticulum] => estrone-2,3-quinone [endoplasmic reticulum] + GSH [endoplasmic reticulum]
   Genes: GSTO1

613. (No10) (HMR_2070No10)
   2.8935e-08 prot_Q03013 [extracellular] + pmet_HMR_2070 [endoplasmic reticulum] => estrone-2,3-quinone [endoplasmic reticulum] + GSH [endoplasmic reticulum]
   Genes: GSTM4

614. (No11) (HMR_2070No11)
   2.8935e-08 prot_O15217 [extracellular] + pmet_HMR_2070 [endoplasmic reticulum] => estrone-2,3-quinone [endoplasmic reticulum] + GSH [endoplasmic reticulum]
   Genes: GSTA4

615. (No12) (HMR_2070No12)
   2.8935e-08 prot_Q9Y2Q3 [extracellular] + pmet_HMR_2070 [endoplasmic reticulum] => estrone-2,3-quinone [endoplasmic reticulum] + GSH [endoplasmic reticulum]
   Genes: GSTK1

616. (No13) (HMR_2070No13)
   2.8935e-08 prot_P28161 [extracellular] + pmet_HMR_2070 [endoplasmic reticulum] => estrone-2,3-quinone [endoplasmic reticulum] + GSH [endoplasmic reticulum]
   Genes: GSTM2

617. (arm) (arm_HMR_2071)
   2-hydroxyestrone-1-S-glutathione => pmet_HMR_2071  (peroxisome)
   Genes: MGST1 or GSTO2 or GSTP1 or MGST2 or GSTT2 or GSTZ1 or GSTT2B or GSTM3 or MGST3 or GSTO1 or GSTM4 or GSTA4 or GSTK1 or GSTM2

618. (No1) (HMR_2071No1)
   2.8935e-08 prot_P10620 [extracellular] + pmet_HMR_2071 [peroxisome] => estrone-2,3-quinone [peroxisome] + GSH [peroxisome]
   Genes: MGST1

619. (reversible) (arm) (arm_HMR_2071_REV)
   estrone-2,3-quinone + GSH => pmet_HMR_2071_REV  (peroxisome)
   Genes: MGST1 or GSTO2 or GSTP1 or MGST2 or GSTT2 or GSTZ1 or GSTT2B or GSTM3 or MGST3 or GSTO1 or GSTM4 or GSTA4 or GSTK1 or GSTM2

620. (reversible) (No1) (HMR_2071_REVNo1)
   2.0276e-07 prot_P10620 [extracellular] + pmet_HMR_2071_REV [peroxisome] => 2-hydroxyestrone-1-S-glutathione [peroxisome]
   Genes: MGST1

621. (reversible) (No2) (HMR_2071_REVNo2)
   2.0276e-07 prot_Q9H4Y5 [extracellular] + pmet_HMR_2071_REV [peroxisome] => 2-hydroxyestrone-1-S-glutathione [peroxisome]
   Genes: GSTO2

622. (reversible) (No3) (HMR_2071_REVNo3)
   2.0276e-07 prot_P09211 [extracellular] + pmet_HMR_2071_REV [peroxisome] => 2-hydroxyestrone-1-S-glutathione [peroxisome]
   Genes: GSTP1

623. (reversible) (No4) (HMR_2071_REVNo4)
   2.0276e-07 prot_Q99735 [extracellular] + pmet_HMR_2071_REV [peroxisome] => 2-hydroxyestrone-1-S-glutathione [peroxisome]
   Genes: MGST2

624. (reversible) (No5) (HMR_2071_REVNo5)
   2.0276e-07 prot_O43708 [extracellular] + pmet_HMR_2071_REV [peroxisome] => 2-hydroxyestrone-1-S-glutathione [peroxisome]
   Genes: GSTZ1

625. (reversible) (No6) (HMR_2071_REVNo6)
   2.0276e-07 prot_P0CG30 [extracellular] + pmet_HMR_2071_REV [peroxisome] => 2-hydroxyestrone-1-S-glutathione [peroxisome]
   Genes: GSTT2B

626. (reversible) (No7) (HMR_2071_REVNo7)
   2.0276e-07 prot_P21266 [extracellular] + pmet_HMR_2071_REV [peroxisome] => 2-hydroxyestrone-1-S-glutathione [peroxisome]
   Genes: GSTM3

627. (reversible) (No8) (HMR_2071_REVNo8)
   2.0276e-07 prot_O14880 [extracellular] + pmet_HMR_2071_REV [peroxisome] => 2-hydroxyestrone-1-S-glutathione [peroxisome]
   Genes: MGST3

628. (reversible) (No9) (HMR_2071_REVNo9)
   2.0276e-07 prot_P78417 [extracellular] + pmet_HMR_2071_REV [peroxisome] => 2-hydroxyestrone-1-S-glutathione [peroxisome]
   Genes: GSTO1

629. (reversible) (No10) (HMR_2071_REVNo10)
   2.0276e-07 prot_Q03013 [extracellular] + pmet_HMR_2071_REV [peroxisome] => 2-hydroxyestrone-1-S-glutathione [peroxisome]
   Genes: GSTM4

630. (reversible) (No11) (HMR_2071_REVNo11)
   2.0276e-07 prot_O15217 [extracellular] + pmet_HMR_2071_REV [peroxisome] => 2-hydroxyestrone-1-S-glutathione [peroxisome]
   Genes: GSTA4

631. (reversible) (No12) (HMR_2071_REVNo12)
   2.0276e-07 prot_Q9Y2Q3 [extracellular] + pmet_HMR_2071_REV [peroxisome] => 2-hydroxyestrone-1-S-glutathione [peroxisome]
   Genes: GSTK1

632. (reversible) (No13) (HMR_2071_REVNo13)
   2.0276e-07 prot_P28161 [extracellular] + pmet_HMR_2071_REV [peroxisome] => 2-hydroxyestrone-1-S-glutathione [peroxisome]
   Genes: GSTM2

633. (reversible) (arm) (arm_HMR_2075_REV)
   estrone-2,3-quinone + GSH => pmet_HMR_2075_REV  (peroxisome)
   Genes: MGST1 or GSTO2 or GSTP1 or MGST2 or GSTT2 or GSTZ1 or GSTT2B or GSTM3 or MGST3 or GSTO1 or GSTM4 or GSTA4 or GSTK1 or GSTM2

634. (reversible) (No1) (HMR_2075_REVNo1)
   2.0276e-07 prot_P10620 [extracellular] + pmet_HMR_2075_REV [peroxisome] => 2-hydroxyestrone-4-S-glutathione [peroxisome]
   Genes: MGST1

635. (arm) (arm_HMR_2075)
   2-hydroxyestrone-4-S-glutathione => pmet_HMR_2075  (peroxisome)
   Genes: MGST1 or GSTO2 or GSTP1 or MGST2 or GSTT2 or GSTZ1 or GSTT2B or GSTM3 or MGST3 or GSTO1 or GSTM4 or GSTA4 or GSTK1 or GSTM2

636. (No1) (HMR_2075No1)
   2.8935e-08 prot_P10620 [extracellular] + pmet_HMR_2075 [peroxisome] => estrone-2,3-quinone [peroxisome] + GSH [peroxisome]
   Genes: MGST1

637. (arm) (arm_HMR_2098)
   17beta-estradiol-3,4-quinone + GSH => pmet_HMR_2098  (peroxisome)
   Genes: MGST1 or GSTO2 or GSTP1 or MGST2 or GSTT2 or GSTZ1 or GSTT2B or GSTM3 or MGST3 or GSTO1 or GSTM4 or GSTA4 or GSTK1 or GSTM2

638. (No1) (HMR_2098No1)
   2.0276e-07 prot_P10620 [extracellular] + pmet_HMR_2098 [peroxisome] => 4-hydroxy-17beta-estradiol-2-S-glutathione [peroxisome]
   Genes: MGST1

639. (reversible) (arm) (arm_HMR_2098_REV)
   4-hydroxy-17beta-estradiol-2-S-glutathione => pmet_HMR_2098_REV  (peroxisome)
   Genes: MGST1 or GSTO2 or GSTP1 or MGST2 or GSTT2 or GSTZ1 or GSTT2B or GSTM3 or MGST3 or GSTO1 or GSTM4 or GSTA4 or GSTK1 or GSTM2

640. (reversible) (No1) (HMR_2098_REVNo1)
   2.8935e-08 prot_P10620 [extracellular] + pmet_HMR_2098_REV [peroxisome] => 17beta-estradiol-3,4-quinone [peroxisome] + GSH [peroxisome]
   Genes: MGST1

641. (arm) (arm_HMR_2109)
   17beta-estradiol-2,3-quinone + GSH => pmet_HMR_2109  (peroxisome)
   Genes: MGST1 or GSTO2 or GSTP1 or MGST2 or GSTT2 or GSTZ1 or GSTT2B or GSTM3 or MGST3 or GSTO1 or GSTM4 or GSTA4 or GSTK1 or GSTM2

642. (No1) (HMR_2109No1)
   2.0276e-07 prot_P10620 [extracellular] + pmet_HMR_2109 [peroxisome] => 2-hydroxy-17beta-estradiol-4-S-glutathione [peroxisome]
   Genes: MGST1

643. (reversible) (arm) (arm_HMR_2109_REV)
   2-hydroxy-17beta-estradiol-4-S-glutathione => pmet_HMR_2109_REV  (peroxisome)
   Genes: MGST1 or GSTO2 or GSTP1 or MGST2 or GSTT2 or GSTZ1 or GSTT2B or GSTM3 or MGST3 or GSTO1 or GSTM4 or GSTA4 or GSTK1 or GSTM2

644. (reversible) (No1) (HMR_2109_REVNo1)
   2.8935e-08 prot_P10620 [extracellular] + pmet_HMR_2109_REV [peroxisome] => 17beta-estradiol-2,3-quinone [peroxisome] + GSH [peroxisome]
   Genes: MGST1

645. (arm) (arm_HMR_2113)
   17beta-estradiol-2,3-quinone + GSH => pmet_HMR_2113  (peroxisome)
   Genes: MGST1 or GSTO2 or GSTP1 or MGST2 or GSTT2 or GSTZ1 or GSTT2B or GSTM3 or MGST3 or GSTO1 or GSTM4 or GSTA4 or GSTK1 or GSTM2

646. (No1) (HMR_2113No1)
   2.0276e-07 prot_P10620 [extracellular] + pmet_HMR_2113 [peroxisome] => 2-hydroxy-17beta-estradiol-1-S-glutathione [peroxisome]
   Genes: MGST1

647. (reversible) (arm) (arm_HMR_2113_REV)
   2-hydroxy-17beta-estradiol-1-S-glutathione => pmet_HMR_2113_REV  (peroxisome)
   Genes: MGST1 or GSTO2 or GSTP1 or MGST2 or GSTT2 or GSTZ1 or GSTT2B or GSTM3 or MGST3 or GSTO1 or GSTM4 or GSTA4 or GSTK1 or GSTM2

648. (reversible) (No1) (HMR_2113_REVNo1)
   2.8935e-08 prot_P10620 [extracellular] + pmet_HMR_2113_REV [peroxisome] => 17beta-estradiol-2,3-quinone [peroxisome] + GSH [peroxisome]
   Genes: MGST1

649. (reversible) (arm) (arm_HMR_2086_REV)
   estrone-3,4-quinone + GSH => pmet_HMR_2086_REV  (peroxisome)
   Genes: MGST1 or GSTO2 or GSTP1 or MGST2 or GSTT2 or GSTZ1 or GSTT2B or GSTM3 or MGST3 or GSTO1 or GSTM4 or GSTA4 or GSTK1 or GSTM2

650. (reversible) (No1) (HMR_2086_REVNo1)
   2.0276e-07 prot_P10620 [extracellular] + pmet_HMR_2086_REV [peroxisome] => 4-hydroxyestrone-2-S-glutathione [peroxisome]
   Genes: MGST1

651. (arm) (arm_HMR_2086)
   4-hydroxyestrone-2-S-glutathione => pmet_HMR_2086  (peroxisome)
   Genes: MGST1 or GSTO2 or GSTP1 or MGST2 or GSTT2 or GSTZ1 or GSTT2B or GSTM3 or MGST3 or GSTO1 or GSTM4 or GSTA4 or GSTK1 or GSTM2

652. (No1) (HMR_2086No1)
   2.8935e-08 prot_P10620 [extracellular] + pmet_HMR_2086 [peroxisome] => estrone-3,4-quinone [peroxisome] + GSH [peroxisome]
   Genes: MGST1

653. (No2) (HMR_2086No2)
   2.8935e-08 prot_Q9H4Y5 [extracellular] + pmet_HMR_2086 [peroxisome] => estrone-3,4-quinone [peroxisome] + GSH [peroxisome]
   Genes: GSTO2

654. (No3) (HMR_2086No3)
   2.8935e-08 prot_P09211 [extracellular] + pmet_HMR_2086 [peroxisome] => estrone-3,4-quinone [peroxisome] + GSH [peroxisome]
   Genes: GSTP1

655. (No4) (HMR_2086No4)
   2.8935e-08 prot_Q99735 [extracellular] + pmet_HMR_2086 [peroxisome] => estrone-3,4-quinone [peroxisome] + GSH [peroxisome]
   Genes: MGST2

656. (No5) (HMR_2086No5)
   2.8935e-08 prot_O43708 [extracellular] + pmet_HMR_2086 [peroxisome] => estrone-3,4-quinone [peroxisome] + GSH [peroxisome]
   Genes: GSTZ1

657. (No6) (HMR_2086No6)
   2.8935e-08 prot_P0CG30 [extracellular] + pmet_HMR_2086 [peroxisome] => estrone-3,4-quinone [peroxisome] + GSH [peroxisome]
   Genes: GSTT2B

658. (No7) (HMR_2086No7)
   2.8935e-08 prot_P21266 [extracellular] + pmet_HMR_2086 [peroxisome] => estrone-3,4-quinone [peroxisome] + GSH [peroxisome]
   Genes: GSTM3

659. (No8) (HMR_2086No8)
   2.8935e-08 prot_O14880 [extracellular] + pmet_HMR_2086 [peroxisome] => estrone-3,4-quinone [peroxisome] + GSH [peroxisome]
   Genes: MGST3

660. (No9) (HMR_2086No9)
   2.8935e-08 prot_P78417 [extracellular] + pmet_HMR_2086 [peroxisome] => estrone-3,4-quinone [peroxisome] + GSH [peroxisome]
   Genes: GSTO1

661. (No10) (HMR_2086No10)
   2.8935e-08 prot_Q03013 [extracellular] + pmet_HMR_2086 [peroxisome] => estrone-3,4-quinone [peroxisome] + GSH [peroxisome]
   Genes: GSTM4

662. (No11) (HMR_2086No11)
   2.8935e-08 prot_O15217 [extracellular] + pmet_HMR_2086 [peroxisome] => estrone-3,4-quinone [peroxisome] + GSH [peroxisome]
   Genes: GSTA4

663. (No12) (HMR_2086No12)
   2.8935e-08 prot_Q9Y2Q3 [extracellular] + pmet_HMR_2086 [peroxisome] => estrone-3,4-quinone [peroxisome] + GSH [peroxisome]
   Genes: GSTK1

664. (No13) (HMR_2086No13)
   2.8935e-08 prot_P28161 [extracellular] + pmet_HMR_2086 [peroxisome] => estrone-3,4-quinone [peroxisome] + GSH [peroxisome]
   Genes: GSTM2

665. (reversible) (No2) (HMR_2086_REVNo2)
   2.0276e-07 prot_Q9H4Y5 [extracellular] + pmet_HMR_2086_REV [peroxisome] => 4-hydroxyestrone-2-S-glutathione [peroxisome]
   Genes: GSTO2

666. (reversible) (No3) (HMR_2086_REVNo3)
   2.0276e-07 prot_P09211 [extracellular] + pmet_HMR_2086_REV [peroxisome] => 4-hydroxyestrone-2-S-glutathione [peroxisome]
   Genes: GSTP1

667. (reversible) (No4) (HMR_2086_REVNo4)
   2.0276e-07 prot_Q99735 [extracellular] + pmet_HMR_2086_REV [peroxisome] => 4-hydroxyestrone-2-S-glutathione [peroxisome]
   Genes: MGST2

668. (reversible) (No5) (HMR_2086_REVNo5)
   2.0276e-07 prot_O43708 [extracellular] + pmet_HMR_2086_REV [peroxisome] => 4-hydroxyestrone-2-S-glutathione [peroxisome]
   Genes: GSTZ1

669. (reversible) (No6) (HMR_2086_REVNo6)
   2.0276e-07 prot_P0CG30 [extracellular] + pmet_HMR_2086_REV [peroxisome] => 4-hydroxyestrone-2-S-glutathione [peroxisome]
   Genes: GSTT2B

670. (reversible) (No7) (HMR_2086_REVNo7)
   2.0276e-07 prot_P21266 [extracellular] + pmet_HMR_2086_REV [peroxisome] => 4-hydroxyestrone-2-S-glutathione [peroxisome]
   Genes: GSTM3

671. (reversible) (No8) (HMR_2086_REVNo8)
   2.0276e-07 prot_O14880 [extracellular] + pmet_HMR_2086_REV [peroxisome] => 4-hydroxyestrone-2-S-glutathione [peroxisome]
   Genes: MGST3

672. (reversible) (No9) (HMR_2086_REVNo9)
   2.0276e-07 prot_P78417 [extracellular] + pmet_HMR_2086_REV [peroxisome] => 4-hydroxyestrone-2-S-glutathione [peroxisome]
   Genes: GSTO1

673. (reversible) (No10) (HMR_2086_REVNo10)
   2.0276e-07 prot_Q03013 [extracellular] + pmet_HMR_2086_REV [peroxisome] => 4-hydroxyestrone-2-S-glutathione [peroxisome]
   Genes: GSTM4

674. (reversible) (No11) (HMR_2086_REVNo11)
   2.0276e-07 prot_O15217 [extracellular] + pmet_HMR_2086_REV [peroxisome] => 4-hydroxyestrone-2-S-glutathione [peroxisome]
   Genes: GSTA4

675. (reversible) (No12) (HMR_2086_REVNo12)
   2.0276e-07 prot_Q9Y2Q3 [extracellular] + pmet_HMR_2086_REV [peroxisome] => 4-hydroxyestrone-2-S-glutathione [peroxisome]
   Genes: GSTK1

676. (reversible) (No13) (HMR_2086_REVNo13)
   2.0276e-07 prot_P28161 [extracellular] + pmet_HMR_2086_REV [peroxisome] => 4-hydroxyestrone-2-S-glutathione [peroxisome]
   Genes: GSTM2

677. (reversible) (No2) (HMR_2113_REVNo2)
   2.8935e-08 prot_Q9H4Y5 [extracellular] + pmet_HMR_2113_REV [peroxisome] => 17beta-estradiol-2,3-quinone [peroxisome] + GSH [peroxisome]
   Genes: GSTO2

678. (reversible) (No3) (HMR_2113_REVNo3)
   2.8935e-08 prot_P09211 [extracellular] + pmet_HMR_2113_REV [peroxisome] => 17beta-estradiol-2,3-quinone [peroxisome] + GSH [peroxisome]
   Genes: GSTP1

679. (reversible) (No4) (HMR_2113_REVNo4)
   2.8935e-08 prot_Q99735 [extracellular] + pmet_HMR_2113_REV [peroxisome] => 17beta-estradiol-2,3-quinone [peroxisome] + GSH [peroxisome]
   Genes: MGST2

680. (reversible) (No5) (HMR_2113_REVNo5)
   2.8935e-08 prot_O43708 [extracellular] + pmet_HMR_2113_REV [peroxisome] => 17beta-estradiol-2,3-quinone [peroxisome] + GSH [peroxisome]
   Genes: GSTZ1

681. (reversible) (No6) (HMR_2113_REVNo6)
   2.8935e-08 prot_P0CG30 [extracellular] + pmet_HMR_2113_REV [peroxisome] => 17beta-estradiol-2,3-quinone [peroxisome] + GSH [peroxisome]
   Genes: GSTT2B

682. (reversible) (No7) (HMR_2113_REVNo7)
   2.8935e-08 prot_P21266 [extracellular] + pmet_HMR_2113_REV [peroxisome] => 17beta-estradiol-2,3-quinone [peroxisome] + GSH [peroxisome]
   Genes: GSTM3

683. (reversible) (No8) (HMR_2113_REVNo8)
   2.8935e-08 prot_O14880 [extracellular] + pmet_HMR_2113_REV [peroxisome] => 17beta-estradiol-2,3-quinone [peroxisome] + GSH [peroxisome]
   Genes: MGST3

684. (reversible) (No9) (HMR_2113_REVNo9)
   2.8935e-08 prot_P78417 [extracellular] + pmet_HMR_2113_REV [peroxisome] => 17beta-estradiol-2,3-quinone [peroxisome] + GSH [peroxisome]
   Genes: GSTO1

685. (reversible) (No10) (HMR_2113_REVNo10)
   2.8935e-08 prot_Q03013 [extracellular] + pmet_HMR_2113_REV [peroxisome] => 17beta-estradiol-2,3-quinone [peroxisome] + GSH [peroxisome]
   Genes: GSTM4

686. (reversible) (No11) (HMR_2113_REVNo11)
   2.8935e-08 prot_O15217 [extracellular] + pmet_HMR_2113_REV [peroxisome] => 17beta-estradiol-2,3-quinone [peroxisome] + GSH [peroxisome]
   Genes: GSTA4

687. (reversible) (No12) (HMR_2113_REVNo12)
   2.8935e-08 prot_Q9Y2Q3 [extracellular] + pmet_HMR_2113_REV [peroxisome] => 17beta-estradiol-2,3-quinone [peroxisome] + GSH [peroxisome]
   Genes: GSTK1

688. (reversible) (No13) (HMR_2113_REVNo13)
   2.8935e-08 prot_P28161 [extracellular] + pmet_HMR_2113_REV [peroxisome] => 17beta-estradiol-2,3-quinone [peroxisome] + GSH [peroxisome]
   Genes: GSTM2

689. (No2) (HMR_2113No2)
   2.0276e-07 prot_Q9H4Y5 [extracellular] + pmet_HMR_2113 [peroxisome] => 2-hydroxy-17beta-estradiol-1-S-glutathione [peroxisome]
   Genes: GSTO2

690. (No3) (HMR_2113No3)
   2.0276e-07 prot_P09211 [extracellular] + pmet_HMR_2113 [peroxisome] => 2-hydroxy-17beta-estradiol-1-S-glutathione [peroxisome]
   Genes: GSTP1

691. (No4) (HMR_2113No4)
   2.0276e-07 prot_Q99735 [extracellular] + pmet_HMR_2113 [peroxisome] => 2-hydroxy-17beta-estradiol-1-S-glutathione [peroxisome]
   Genes: MGST2

692. (No5) (HMR_2113No5)
   2.0276e-07 prot_O43708 [extracellular] + pmet_HMR_2113 [peroxisome] => 2-hydroxy-17beta-estradiol-1-S-glutathione [peroxisome]
   Genes: GSTZ1

693. (No6) (HMR_2113No6)
   2.0276e-07 prot_P0CG30 [extracellular] + pmet_HMR_2113 [peroxisome] => 2-hydroxy-17beta-estradiol-1-S-glutathione [peroxisome]
   Genes: GSTT2B

694. (No7) (HMR_2113No7)
   2.0276e-07 prot_P21266 [extracellular] + pmet_HMR_2113 [peroxisome] => 2-hydroxy-17beta-estradiol-1-S-glutathione [peroxisome]
   Genes: GSTM3

695. (No8) (HMR_2113No8)
   2.0276e-07 prot_O14880 [extracellular] + pmet_HMR_2113 [peroxisome] => 2-hydroxy-17beta-estradiol-1-S-glutathione [peroxisome]
   Genes: MGST3

696. (No9) (HMR_2113No9)
   2.0276e-07 prot_P78417 [extracellular] + pmet_HMR_2113 [peroxisome] => 2-hydroxy-17beta-estradiol-1-S-glutathione [peroxisome]
   Genes: GSTO1

697. (No10) (HMR_2113No10)
   2.0276e-07 prot_Q03013 [extracellular] + pmet_HMR_2113 [peroxisome] => 2-hydroxy-17beta-estradiol-1-S-glutathione [peroxisome]
   Genes: GSTM4

698. (No11) (HMR_2113No11)
   2.0276e-07 prot_O15217 [extracellular] + pmet_HMR_2113 [peroxisome] => 2-hydroxy-17beta-estradiol-1-S-glutathione [peroxisome]
   Genes: GSTA4

699. (No12) (HMR_2113No12)
   2.0276e-07 prot_Q9Y2Q3 [extracellular] + pmet_HMR_2113 [peroxisome] => 2-hydroxy-17beta-estradiol-1-S-glutathione [peroxisome]
   Genes: GSTK1

700. (No13) (HMR_2113No13)
   2.0276e-07 prot_P28161 [extracellular] + pmet_HMR_2113 [peroxisome] => 2-hydroxy-17beta-estradiol-1-S-glutathione [peroxisome]
   Genes: GSTM2

701. (reversible) (No2) (HMR_2109_REVNo2)
   2.8935e-08 prot_Q9H4Y5 [extracellular] + pmet_HMR_2109_REV [peroxisome] => 17beta-estradiol-2,3-quinone [peroxisome] + GSH [peroxisome]
   Genes: GSTO2

702. (reversible) (No3) (HMR_2109_REVNo3)
   2.8935e-08 prot_P09211 [extracellular] + pmet_HMR_2109_REV [peroxisome] => 17beta-estradiol-2,3-quinone [peroxisome] + GSH [peroxisome]
   Genes: GSTP1

703. (reversible) (No4) (HMR_2109_REVNo4)
   2.8935e-08 prot_Q99735 [extracellular] + pmet_HMR_2109_REV [peroxisome] => 17beta-estradiol-2,3-quinone [peroxisome] + GSH [peroxisome]
   Genes: MGST2

704. (reversible) (No5) (HMR_2109_REVNo5)
   2.8935e-08 prot_O43708 [extracellular] + pmet_HMR_2109_REV [peroxisome] => 17beta-estradiol-2,3-quinone [peroxisome] + GSH [peroxisome]
   Genes: GSTZ1

705. (reversible) (No6) (HMR_2109_REVNo6)
   2.8935e-08 prot_P0CG30 [extracellular] + pmet_HMR_2109_REV [peroxisome] => 17beta-estradiol-2,3-quinone [peroxisome] + GSH [peroxisome]
   Genes: GSTT2B

706. (reversible) (No7) (HMR_2109_REVNo7)
   2.8935e-08 prot_P21266 [extracellular] + pmet_HMR_2109_REV [peroxisome] => 17beta-estradiol-2,3-quinone [peroxisome] + GSH [peroxisome]
   Genes: GSTM3

707. (reversible) (No8) (HMR_2109_REVNo8)
   2.8935e-08 prot_O14880 [extracellular] + pmet_HMR_2109_REV [peroxisome] => 17beta-estradiol-2,3-quinone [peroxisome] + GSH [peroxisome]
   Genes: MGST3

708. (reversible) (No9) (HMR_2109_REVNo9)
   2.8935e-08 prot_P78417 [extracellular] + pmet_HMR_2109_REV [peroxisome] => 17beta-estradiol-2,3-quinone [peroxisome] + GSH [peroxisome]
   Genes: GSTO1

709. (reversible) (No10) (HMR_2109_REVNo10)
   2.8935e-08 prot_Q03013 [extracellular] + pmet_HMR_2109_REV [peroxisome] => 17beta-estradiol-2,3-quinone [peroxisome] + GSH [peroxisome]
   Genes: GSTM4

710. (reversible) (No11) (HMR_2109_REVNo11)
   2.8935e-08 prot_O15217 [extracellular] + pmet_HMR_2109_REV [peroxisome] => 17beta-estradiol-2,3-quinone [peroxisome] + GSH [peroxisome]
   Genes: GSTA4

711. (reversible) (No12) (HMR_2109_REVNo12)
   2.8935e-08 prot_Q9Y2Q3 [extracellular] + pmet_HMR_2109_REV [peroxisome] => 17beta-estradiol-2,3-quinone [peroxisome] + GSH [peroxisome]
   Genes: GSTK1

712. (reversible) (No13) (HMR_2109_REVNo13)
   2.8935e-08 prot_P28161 [extracellular] + pmet_HMR_2109_REV [peroxisome] => 17beta-estradiol-2,3-quinone [peroxisome] + GSH [peroxisome]
   Genes: GSTM2

713. (No2) (HMR_2109No2)
   2.0276e-07 prot_Q9H4Y5 [extracellular] + pmet_HMR_2109 [peroxisome] => 2-hydroxy-17beta-estradiol-4-S-glutathione [peroxisome]
   Genes: GSTO2

714. (No3) (HMR_2109No3)
   2.0276e-07 prot_P09211 [extracellular] + pmet_HMR_2109 [peroxisome] => 2-hydroxy-17beta-estradiol-4-S-glutathione [peroxisome]
   Genes: GSTP1

715. (No4) (HMR_2109No4)
   2.0276e-07 prot_Q99735 [extracellular] + pmet_HMR_2109 [peroxisome] => 2-hydroxy-17beta-estradiol-4-S-glutathione [peroxisome]
   Genes: MGST2

716. (No5) (HMR_2109No5)
   2.0276e-07 prot_O43708 [extracellular] + pmet_HMR_2109 [peroxisome] => 2-hydroxy-17beta-estradiol-4-S-glutathione [peroxisome]
   Genes: GSTZ1

717. (No6) (HMR_2109No6)
   2.0276e-07 prot_P0CG30 [extracellular] + pmet_HMR_2109 [peroxisome] => 2-hydroxy-17beta-estradiol-4-S-glutathione [peroxisome]
   Genes: GSTT2B

718. (No7) (HMR_2109No7)
   2.0276e-07 prot_P21266 [extracellular] + pmet_HMR_2109 [peroxisome] => 2-hydroxy-17beta-estradiol-4-S-glutathione [peroxisome]
   Genes: GSTM3

719. (No8) (HMR_2109No8)
   2.0276e-07 prot_O14880 [extracellular] + pmet_HMR_2109 [peroxisome] => 2-hydroxy-17beta-estradiol-4-S-glutathione [peroxisome]
   Genes: MGST3

720. (No9) (HMR_2109No9)
   2.0276e-07 prot_P78417 [extracellular] + pmet_HMR_2109 [peroxisome] => 2-hydroxy-17beta-estradiol-4-S-glutathione [peroxisome]
   Genes: GSTO1

721. (No10) (HMR_2109No10)
   2.0276e-07 prot_Q03013 [extracellular] + pmet_HMR_2109 [peroxisome] => 2-hydroxy-17beta-estradiol-4-S-glutathione [peroxisome]
   Genes: GSTM4

722. (No11) (HMR_2109No11)
   2.0276e-07 prot_O15217 [extracellular] + pmet_HMR_2109 [peroxisome] => 2-hydroxy-17beta-estradiol-4-S-glutathione [peroxisome]
   Genes: GSTA4

723. (No12) (HMR_2109No12)
   2.0276e-07 prot_Q9Y2Q3 [extracellular] + pmet_HMR_2109 [peroxisome] => 2-hydroxy-17beta-estradiol-4-S-glutathione [peroxisome]
   Genes: GSTK1

724. (No13) (HMR_2109No13)
   2.0276e-07 prot_P28161 [extracellular] + pmet_HMR_2109 [peroxisome] => 2-hydroxy-17beta-estradiol-4-S-glutathione [peroxisome]
   Genes: GSTM2

725. (reversible) (No2) (HMR_2098_REVNo2)
   2.8935e-08 prot_Q9H4Y5 [extracellular] + pmet_HMR_2098_REV [peroxisome] => 17beta-estradiol-3,4-quinone [peroxisome] + GSH [peroxisome]
   Genes: GSTO2

726. (reversible) (No3) (HMR_2098_REVNo3)
   2.8935e-08 prot_P09211 [extracellular] + pmet_HMR_2098_REV [peroxisome] => 17beta-estradiol-3,4-quinone [peroxisome] + GSH [peroxisome]
   Genes: GSTP1

727. (reversible) (No4) (HMR_2098_REVNo4)
   2.8935e-08 prot_Q99735 [extracellular] + pmet_HMR_2098_REV [peroxisome] => 17beta-estradiol-3,4-quinone [peroxisome] + GSH [peroxisome]
   Genes: MGST2

728. (reversible) (No5) (HMR_2098_REVNo5)
   2.8935e-08 prot_O43708 [extracellular] + pmet_HMR_2098_REV [peroxisome] => 17beta-estradiol-3,4-quinone [peroxisome] + GSH [peroxisome]
   Genes: GSTZ1

729. (reversible) (No6) (HMR_2098_REVNo6)
   2.8935e-08 prot_P0CG30 [extracellular] + pmet_HMR_2098_REV [peroxisome] => 17beta-estradiol-3,4-quinone [peroxisome] + GSH [peroxisome]
   Genes: GSTT2B

730. (reversible) (No7) (HMR_2098_REVNo7)
   2.8935e-08 prot_P21266 [extracellular] + pmet_HMR_2098_REV [peroxisome] => 17beta-estradiol-3,4-quinone [peroxisome] + GSH [peroxisome]
   Genes: GSTM3

731. (reversible) (No8) (HMR_2098_REVNo8)
   2.8935e-08 prot_O14880 [extracellular] + pmet_HMR_2098_REV [peroxisome] => 17beta-estradiol-3,4-quinone [peroxisome] + GSH [peroxisome]
   Genes: MGST3

732. (reversible) (No9) (HMR_2098_REVNo9)
   2.8935e-08 prot_P78417 [extracellular] + pmet_HMR_2098_REV [peroxisome] => 17beta-estradiol-3,4-quinone [peroxisome] + GSH [peroxisome]
   Genes: GSTO1

733. (reversible) (No10) (HMR_2098_REVNo10)
   2.8935e-08 prot_Q03013 [extracellular] + pmet_HMR_2098_REV [peroxisome] => 17beta-estradiol-3,4-quinone [peroxisome] + GSH [peroxisome]
   Genes: GSTM4

734. (reversible) (No11) (HMR_2098_REVNo11)
   2.8935e-08 prot_O15217 [extracellular] + pmet_HMR_2098_REV [peroxisome] => 17beta-estradiol-3,4-quinone [peroxisome] + GSH [peroxisome]
   Genes: GSTA4

735. (reversible) (No12) (HMR_2098_REVNo12)
   2.8935e-08 prot_Q9Y2Q3 [extracellular] + pmet_HMR_2098_REV [peroxisome] => 17beta-estradiol-3,4-quinone [peroxisome] + GSH [peroxisome]
   Genes: GSTK1

736. (reversible) (No13) (HMR_2098_REVNo13)
   2.8935e-08 prot_P28161 [extracellular] + pmet_HMR_2098_REV [peroxisome] => 17beta-estradiol-3,4-quinone [peroxisome] + GSH [peroxisome]
   Genes: GSTM2

737. (No2) (HMR_2098No2)
   2.0276e-07 prot_Q9H4Y5 [extracellular] + pmet_HMR_2098 [peroxisome] => 4-hydroxy-17beta-estradiol-2-S-glutathione [peroxisome]
   Genes: GSTO2

738. (No3) (HMR_2098No3)
   2.0276e-07 prot_P09211 [extracellular] + pmet_HMR_2098 [peroxisome] => 4-hydroxy-17beta-estradiol-2-S-glutathione [peroxisome]
   Genes: GSTP1

739. (No4) (HMR_2098No4)
   2.0276e-07 prot_Q99735 [extracellular] + pmet_HMR_2098 [peroxisome] => 4-hydroxy-17beta-estradiol-2-S-glutathione [peroxisome]
   Genes: MGST2

740. (No5) (HMR_2098No5)
   2.0276e-07 prot_O43708 [extracellular] + pmet_HMR_2098 [peroxisome] => 4-hydroxy-17beta-estradiol-2-S-glutathione [peroxisome]
   Genes: GSTZ1

741. (No6) (HMR_2098No6)
   2.0276e-07 prot_P0CG30 [extracellular] + pmet_HMR_2098 [peroxisome] => 4-hydroxy-17beta-estradiol-2-S-glutathione [peroxisome]
   Genes: GSTT2B

742. (No7) (HMR_2098No7)
   2.0276e-07 prot_P21266 [extracellular] + pmet_HMR_2098 [peroxisome] => 4-hydroxy-17beta-estradiol-2-S-glutathione [peroxisome]
   Genes: GSTM3

743. (No8) (HMR_2098No8)
   2.0276e-07 prot_O14880 [extracellular] + pmet_HMR_2098 [peroxisome] => 4-hydroxy-17beta-estradiol-2-S-glutathione [peroxisome]
   Genes: MGST3

744. (No9) (HMR_2098No9)
   2.0276e-07 prot_P78417 [extracellular] + pmet_HMR_2098 [peroxisome] => 4-hydroxy-17beta-estradiol-2-S-glutathione [peroxisome]
   Genes: GSTO1

745. (No10) (HMR_2098No10)
   2.0276e-07 prot_Q03013 [extracellular] + pmet_HMR_2098 [peroxisome] => 4-hydroxy-17beta-estradiol-2-S-glutathione [peroxisome]
   Genes: GSTM4

746. (No11) (HMR_2098No11)
   2.0276e-07 prot_O15217 [extracellular] + pmet_HMR_2098 [peroxisome] => 4-hydroxy-17beta-estradiol-2-S-glutathione [peroxisome]
   Genes: GSTA4

747. (No12) (HMR_2098No12)
   2.0276e-07 prot_Q9Y2Q3 [extracellular] + pmet_HMR_2098 [peroxisome] => 4-hydroxy-17beta-estradiol-2-S-glutathione [peroxisome]
   Genes: GSTK1

748. (No13) (HMR_2098No13)
   2.0276e-07 prot_P28161 [extracellular] + pmet_HMR_2098 [peroxisome] => 4-hydroxy-17beta-estradiol-2-S-glutathione [peroxisome]
   Genes: GSTM2

749. (No2) (HMR_2075No2)
   2.8935e-08 prot_Q9H4Y5 [extracellular] + pmet_HMR_2075 [peroxisome] => estrone-2,3-quinone [peroxisome] + GSH [peroxisome]
   Genes: GSTO2

750. (No3) (HMR_2075No3)
   2.8935e-08 prot_P09211 [extracellular] + pmet_HMR_2075 [peroxisome] => estrone-2,3-quinone [peroxisome] + GSH [peroxisome]
   Genes: GSTP1

751. (No4) (HMR_2075No4)
   2.8935e-08 prot_Q99735 [extracellular] + pmet_HMR_2075 [peroxisome] => estrone-2,3-quinone [peroxisome] + GSH [peroxisome]
   Genes: MGST2

752. (No5) (HMR_2075No5)
   2.8935e-08 prot_O43708 [extracellular] + pmet_HMR_2075 [peroxisome] => estrone-2,3-quinone [peroxisome] + GSH [peroxisome]
   Genes: GSTZ1

753. (No6) (HMR_2075No6)
   2.8935e-08 prot_P0CG30 [extracellular] + pmet_HMR_2075 [peroxisome] => estrone-2,3-quinone [peroxisome] + GSH [peroxisome]
   Genes: GSTT2B

754. (No7) (HMR_2075No7)
   2.8935e-08 prot_P21266 [extracellular] + pmet_HMR_2075 [peroxisome] => estrone-2,3-quinone [peroxisome] + GSH [peroxisome]
   Genes: GSTM3

755. (No8) (HMR_2075No8)
   2.8935e-08 prot_O14880 [extracellular] + pmet_HMR_2075 [peroxisome] => estrone-2,3-quinone [peroxisome] + GSH [peroxisome]
   Genes: MGST3

756. (No9) (HMR_2075No9)
   2.8935e-08 prot_P78417 [extracellular] + pmet_HMR_2075 [peroxisome] => estrone-2,3-quinone [peroxisome] + GSH [peroxisome]
   Genes: GSTO1

757. (No10) (HMR_2075No10)
   2.8935e-08 prot_Q03013 [extracellular] + pmet_HMR_2075 [peroxisome] => estrone-2,3-quinone [peroxisome] + GSH [peroxisome]
   Genes: GSTM4

758. (No11) (HMR_2075No11)
   2.8935e-08 prot_O15217 [extracellular] + pmet_HMR_2075 [peroxisome] => estrone-2,3-quinone [peroxisome] + GSH [peroxisome]
   Genes: GSTA4

759. (No12) (HMR_2075No12)
   2.8935e-08 prot_Q9Y2Q3 [extracellular] + pmet_HMR_2075 [peroxisome] => estrone-2,3-quinone [peroxisome] + GSH [peroxisome]
   Genes: GSTK1

760. (No13) (HMR_2075No13)
   2.8935e-08 prot_P28161 [extracellular] + pmet_HMR_2075 [peroxisome] => estrone-2,3-quinone [peroxisome] + GSH [peroxisome]
   Genes: GSTM2

761. (reversible) (No2) (HMR_2075_REVNo2)
   2.0276e-07 prot_Q9H4Y5 [extracellular] + pmet_HMR_2075_REV [peroxisome] => 2-hydroxyestrone-4-S-glutathione [peroxisome]
   Genes: GSTO2

762. (reversible) (No3) (HMR_2075_REVNo3)
   2.0276e-07 prot_P09211 [extracellular] + pmet_HMR_2075_REV [peroxisome] => 2-hydroxyestrone-4-S-glutathione [peroxisome]
   Genes: GSTP1

763. (reversible) (No4) (HMR_2075_REVNo4)
   2.0276e-07 prot_Q99735 [extracellular] + pmet_HMR_2075_REV [peroxisome] => 2-hydroxyestrone-4-S-glutathione [peroxisome]
   Genes: MGST2

764. (reversible) (No5) (HMR_2075_REVNo5)
   2.0276e-07 prot_O43708 [extracellular] + pmet_HMR_2075_REV [peroxisome] => 2-hydroxyestrone-4-S-glutathione [peroxisome]
   Genes: GSTZ1

765. (reversible) (No6) (HMR_2075_REVNo6)
   2.0276e-07 prot_P0CG30 [extracellular] + pmet_HMR_2075_REV [peroxisome] => 2-hydroxyestrone-4-S-glutathione [peroxisome]
   Genes: GSTT2B

766. (reversible) (No7) (HMR_2075_REVNo7)
   2.0276e-07 prot_P21266 [extracellular] + pmet_HMR_2075_REV [peroxisome] => 2-hydroxyestrone-4-S-glutathione [peroxisome]
   Genes: GSTM3

767. (reversible) (No8) (HMR_2075_REVNo8)
   2.0276e-07 prot_O14880 [extracellular] + pmet_HMR_2075_REV [peroxisome] => 2-hydroxyestrone-4-S-glutathione [peroxisome]
   Genes: MGST3

768. (reversible) (No9) (HMR_2075_REVNo9)
   2.0276e-07 prot_P78417 [extracellular] + pmet_HMR_2075_REV [peroxisome] => 2-hydroxyestrone-4-S-glutathione [peroxisome]
   Genes: GSTO1

769. (reversible) (No10) (HMR_2075_REVNo10)
   2.0276e-07 prot_Q03013 [extracellular] + pmet_HMR_2075_REV [peroxisome] => 2-hydroxyestrone-4-S-glutathione [peroxisome]
   Genes: GSTM4

770. (reversible) (No11) (HMR_2075_REVNo11)
   2.0276e-07 prot_O15217 [extracellular] + pmet_HMR_2075_REV [peroxisome] => 2-hydroxyestrone-4-S-glutathione [peroxisome]
   Genes: GSTA4

771. (reversible) (No12) (HMR_2075_REVNo12)
   2.0276e-07 prot_Q9Y2Q3 [extracellular] + pmet_HMR_2075_REV [peroxisome] => 2-hydroxyestrone-4-S-glutathione [peroxisome]
   Genes: GSTK1

772. (reversible) (No13) (HMR_2075_REVNo13)
   2.0276e-07 prot_P28161 [extracellular] + pmet_HMR_2075_REV [peroxisome] => 2-hydroxyestrone-4-S-glutathione [peroxisome]
   Genes: GSTM2

773. (No2) (HMR_2071No2)
   2.8935e-08 prot_Q9H4Y5 [extracellular] + pmet_HMR_2071 [peroxisome] => estrone-2,3-quinone [peroxisome] + GSH [peroxisome]
   Genes: GSTO2

774. (No3) (HMR_2071No3)
   2.8935e-08 prot_P09211 [extracellular] + pmet_HMR_2071 [peroxisome] => estrone-2,3-quinone [peroxisome] + GSH [peroxisome]
   Genes: GSTP1

775. (No4) (HMR_2071No4)
   2.8935e-08 prot_Q99735 [extracellular] + pmet_HMR_2071 [peroxisome] => estrone-2,3-quinone [peroxisome] + GSH [peroxisome]
   Genes: MGST2

776. (No5) (HMR_2071No5)
   2.8935e-08 prot_O43708 [extracellular] + pmet_HMR_2071 [peroxisome] => estrone-2,3-quinone [peroxisome] + GSH [peroxisome]
   Genes: GSTZ1

777. (No6) (HMR_2071No6)
   2.8935e-08 prot_P0CG30 [extracellular] + pmet_HMR_2071 [peroxisome] => estrone-2,3-quinone [peroxisome] + GSH [peroxisome]
   Genes: GSTT2B

778. (No7) (HMR_2071No7)
   2.8935e-08 prot_P21266 [extracellular] + pmet_HMR_2071 [peroxisome] => estrone-2,3-quinone [peroxisome] + GSH [peroxisome]
   Genes: GSTM3

779. (No8) (HMR_2071No8)
   2.8935e-08 prot_O14880 [extracellular] + pmet_HMR_2071 [peroxisome] => estrone-2,3-quinone [peroxisome] + GSH [peroxisome]
   Genes: MGST3

780. (No9) (HMR_2071No9)
   2.8935e-08 prot_P78417 [extracellular] + pmet_HMR_2071 [peroxisome] => estrone-2,3-quinone [peroxisome] + GSH [peroxisome]
   Genes: GSTO1

781. (No10) (HMR_2071No10)
   2.8935e-08 prot_Q03013 [extracellular] + pmet_HMR_2071 [peroxisome] => estrone-2,3-quinone [peroxisome] + GSH [peroxisome]
   Genes: GSTM4

782. (No11) (HMR_2071No11)
   2.8935e-08 prot_O15217 [extracellular] + pmet_HMR_2071 [peroxisome] => estrone-2,3-quinone [peroxisome] + GSH [peroxisome]
   Genes: GSTA4

783. (No12) (HMR_2071No12)
   2.8935e-08 prot_Q9Y2Q3 [extracellular] + pmet_HMR_2071 [peroxisome] => estrone-2,3-quinone [peroxisome] + GSH [peroxisome]
   Genes: GSTK1

784. (No13) (HMR_2071No13)
   2.8935e-08 prot_P28161 [extracellular] + pmet_HMR_2071 [peroxisome] => estrone-2,3-quinone [peroxisome] + GSH [peroxisome]
   Genes: GSTM2

785. (No1) (HMR_2078No1)
   4-hydroxyestrone [endoplasmic reticulum] + H2O2 [endoplasmic reticulum] + 2.9026e-07 prot_P30041 [extracellular] => estrone-3,4-semiquinone [endoplasmic reticulum] + 2 H+ [endoplasmic reticulum] + H2O [endoplasmic reticulum]
   Genes: PRDX6

786. (reversible) (No1) (HMR_2078_REVNo1)
   estrone-3,4-semiquinone [endoplasmic reticulum] + 2 H+ [endoplasmic reticulum] + H2O [endoplasmic reticulum] + 1.3275e-08 prot_P30041 [extracellular] => 4-hydroxyestrone [endoplasmic reticulum] + H2O2 [endoplasmic reticulum]
   Genes: PRDX6

787. (No1) (HMR_2089No1)
   17beta-estradiol-3,4-semiquinone [lysosome] + 2 H2O [lysosome] + 1.3275e-08 prot_P30041 [extracellular] => 4-hydroxy-17beta-estradiol [lysosome] + H2O2 [lysosome]
   Genes: PRDX6

788. (reversible) (No1) (HMR_2089_REVNo1)
   4-hydroxy-17beta-estradiol [lysosome] + H2O2 [lysosome] + 2.9026e-07 prot_P30041 [extracellular] => 17beta-estradiol-3,4-semiquinone [lysosome] + 2 H2O [lysosome]
   Genes: PRDX6

789. (No1) (HMR_2100No1)
   17beta-estradiol-2,3-semiquinone [lysosome] + 2 H+ [lysosome] + H2O [lysosome] + 1.3275e-08 prot_P30041 [extracellular] => 2-hydroxyestradiol-17beta [lysosome] + H2O2 [lysosome]
   Genes: PRDX6

790. (reversible) (No1) (HMR_2100_REVNo1)
   2-hydroxyestradiol-17beta [lysosome] + H2O2 [lysosome] + 2.9026e-07 prot_P30041 [extracellular] => 17beta-estradiol-2,3-semiquinone [lysosome] + 2 H+ [lysosome] + H2O [lysosome]
   Genes: PRDX6